One subsystem of Path2Models BMID000000140708, a genome-scale metabolic model of Brachybacterium faecium (strain ATCC 43885 / DSM 4810 / NCIB 9860): 9 reactions and 13 genes.
The model assigns no subsystems; reactions are grouped by the KEGG pathway of their KEGG reaction, so a group may be only a fragment of its pathway. Arrows are two-way because the pipeline did not curate directions.

- CO(2) + D-ribulose 5-phosphate(2-) + NADPH <=> 6-phosphonatooxy-D-gluconate + NADP(+) in the intracellular. 6-phospho-D-gluconate:NADP+ 2-oxidoreductase (decarboxylating) (EC 1.1.1.-, 1.1.1.44), encoded by Bfae_07950 or MetaCyc_GH3P_792_MONOMER.
- H(+) + 6-O-phosphono-D-glucono-1,5-lactone + NADPH <=> NADP(+) + beta-D-glucose 6-phosphate(2-) in the intracellular. D-glucose-6-phosphate:NADP+ 1-oxidoreductase (EC 1.1.1.49), encoded by Bfae_15250 or MetaCyc_GH3P_1521_MONOMER.
- CO(2) + 2-oxoglutarate + NADPH <=> NADP(+) + isocitrate(3-) in the intracellular. Isocitrate:NADP+ oxidoreductase (decarboxylating) (EC 1.1.1.42), encoded by Bfae_22050.
- H(+) + glutathione disulfide(2-) + NADPH <=> NADP(+) + 2 glutathione in the intracellular. glutathione:NADP+ oxidoreductase (EC 1.6.4.2, 1.8.1.7), encoded by Bfae_09170 or MetaCyc_GH3P_1638_MONOMER.
- hydrogen peroxide + 2 glutathione <=> glutathione disulfide(2-) + 2 H2O in the intracellular. glutathione:hydrogen-peroxide oxidoreductase (EC 1.11.1.9), encoded by Bfae_30390 or MetaCyc_GH3P_604_MONOMER or MetaCyc_GH3P_3033_MONOMER.
- lipid + glutathione disulfide(2-) + 2 H2O <=> alkyl hydroperoxide + 2 glutathione in the intracellular. glutathione:lipid-hydroperoxide oxidoreductase (EC 1.11.1.12), encoded by MetaCyc_GH3P_604_MONOMER or MetaCyc_GH3P_3033_MONOMER.
- H2O + R-S-Cysteinylglycine <=> S-alkyl-L-cysteine + glycine in the intracellular. R04951 (EC 3.4.11.1, 3.4.11.2, 3.4.11.23, 3.4.13.-), encoded by Bfae_11560 or Bfae_16420.
- H2O + L-cysteinylglycine <=> glycine + L-cysteine zwitterion in the intracellular. L-cysteinylglycine dipeptidase (EC 3.4.11.1, 3.4.11.2, 3.4.11.23, 3.4.13.-, 3.4.13.18, 3.4.13.3), encoded by Bfae_11560 or Bfae_16420.
- H(+) + spermidine(3+) + 5'-S-methyl-5'-thioadenosine <=> putrescine + S-adenosylmethioninaminium in the intracellular. S-adenosylmethioninamine:putrescine 3-aminopropyltransferase (EC 2.5.1.16), encoded by MetaCyc_GH3P_1204_MONOMER.

Subsystem: Glutathione metabolism